# Cardiolipin Biosynthesis CL(18:1(9Z)/22:5(7Z,10Z,13Z,16Z,19Z)/18:1(9Z)/18:4(6Z,9Z,12Z,15Z)) (PW299224)

Organism: Mus musculus
Category: Metabolic
Propagated by homology from PW217829

## Summary
Cardiolipin (CL) is an important component of the inner mitochondrial membrane where it constitutes about 20% of the total lipid composition. It is essential for the optimal function of numerous enzymes that are involved in mitochondrial energy metabolism (Wikipedia). Cardiolipin biosynthesis occurs mainly in the mitochondria, but there also exists an alternative synthesis route for CDP-diacylglycerol that takes place in the endoplasmic reticulum. This second route may supplement this pathway. All membrane-localized enzymes are coloured dark green in the image. First, dihydroxyacetone phosphate (or glycerone phosphate) from glycolysis is used by the cytosolic enzyme glycerol-3-phosphate dehydrogenase [NAD(+)] to synthesize sn-glycerol 3-phosphate. Second, the mitochondrial outer membrane enzyme glycerol-3-phosphate acyltransferase esterifies an acyl-group to the sn-1 position of sn-glycerol 3-phosphate to form 1-acyl-sn-glycerol 3-phosphate (lysophosphatidic acid or LPA). Third, the enzyme 1-acyl-sn-glycerol-3-phosphate acyltransferase converts LPA into phosphatidic acid (PA or 1,2-diacyl-sn-glycerol 3-phosphate) by esterifying an acyl-group to the sn-2 position of the glycerol backbone. PA is then transferred to the inner mitochondrial membrane to continue cardiolipin synthesis. Fourth, magnesium-dependent phosphatidate cytidylyltransferase catalyzes the conversion of PA into CDP-diacylglycerol. Fifth, CDP-diacylglycerol--glycerol-3-phosphate 3-phosphatidyltransferase synthesizes phosphatidylglycerophosphate (PGP). Sixth, phosphatidylglycerophosphatase and protein-tyrosine phosphatase dephosphorylates PGP to form phosphatidylglycerol (PG). Last, cardiolipin synthase catalyzes the synthesis of cardiolipin by transferring a phosphatidyl group from a second CDP-diacylglycerol to PG. It requires a divalent metal cation cofactor.

## Reactions among these elements
1. Dihydroxyacetone phosphate + NADH => Glycerol 3-phosphate + NAD; catalysed by Glycerol-3-phosphate dehydrogenase [NAD(+)], cytoplasmic (Gpd1)
2. Oleoyl-CoA + Glycerol 3-phosphate => Coenzyme A + LysoPA(18:1(9Z)/0:0); catalysed by Glycerol-3-phosphate acyltransferase (Gpam), glycerol-3-phosphate acyltransferase
3. LysoPA(18:1(9Z)/0:0) + Clupanodonoyl-CoA => PA(18:1(9Z)/22:5(7Z,10Z,13Z,16Z,19Z)) + Coenzyme A; catalysed by 1-Acyl-sn-glycerol-3-phosphate acyltransferase epsilon (Agpat5)
4. Cytidine triphosphate + PA(18:1(9Z)/22:5(7Z,10Z,13Z,16Z,19Z)) => Pyrophosphate + CDP-DG(18:1(9Z)/22:5(7Z,10Z,13Z,16Z,19Z)); catalysed by Phosphatidate cytidylyltransferase 2 (Cds2)
5. CDP-DG(18:1(9Z)/22:5(7Z,10Z,13Z,16Z,19Z)) + Glycerol 3-phosphate => PGP(18:1(9Z)/22:5(7Z,10Z,13Z,16Z,19Z)) + Cytidine monophosphate; catalysed by CDP-diacylglycerol--glycerol-3-phosphate 3-phosphatidyltransferase, mitochondrial (Pgs1)

## Proteins
Glycerol-3-phosphate dehydrogenase [NAD(+)], cytoplasmic (Gpd1, P13707); Glycerol-3-phosphate dehydrogenase [NAD(+)], cytoplasmic (Gpd1, Q5DTS5); 1-Acyl-sn-glycerol-3-phosphate acyltransferase epsilon (Agpat5, Q9D1E8); 1-acyl-sn-glycerol-3-phosphate acyltransferase epsilon (Agpat5, Q8CGN6); Phosphatidate cytidylyltransferase 2 (Cds2, Q99L43); Phosphatidate cytidylyltransferase 2 (Cds2, Q6NSU1); CDP-diacylglycerol--glycerol-3-phosphate 3-phosphatidyltransferase, mitochondrial (Pgs1, Q8BHF7); CDP-diacylglycerol--glycerol-3-phosphate 3-phosphatidyltransferase, mitochondrial (Pgs1, Q8R4R7); Phosphatidylglycerophosphatase and protein-tyrosine phosphatase 1 (Ptpmt1, Q66GT5); Phosphatidylglycerophosphatase and protein-tyrosine phosphatase 1 (Ptpmt1, Q9D622); Glycerol-3-phosphate acyltransferase; Cardiolipin synthase

## Genes in the diagram
Gpam, Crls1

## Metabolites
CDP-DG(18:1(9Z)/22:5(7Z,10Z,13Z,16Z,19Z)); Clupanodonoyl-CoA; Coenzyme A; Cytidine monophosphate; Cytidine triphosphate; Dihydroxyacetone phosphate; Glycerol 3-phosphate; Hydrogen Ion; LysoPA(18:1(9Z)/0:0); NAD; NADH; Oleoyl-CoA; PA(18:1(9Z)/22:5(7Z,10Z,13Z,16Z,19Z)); PG(16:0/16:0); PGP(18:1(9Z)/22:5(7Z,10Z,13Z,16Z,19Z)); Phosphate; Pyrophosphate; Water